# Cardiolipin Biosynthesis CL(22:6(4Z,7Z,10Z,13Z,16Z,19Z)/18:0/22:6(4Z,7Z,10Z,13Z,16Z,19Z)/18:1(9Z)) (SMP0080374, PW081390)

Organism: Bos taurus
Category: Metabolic

## Summary
Cardiolipin (CL) is an important component of the inner mitochondrial membrane where it constitutes about 20% of the total lipid composition. It is essential for the optimal function of numerous enzymes that are involved in mitochondrial energy metabolism. (Wikipedia) Cardiolipin biosynthesis occurs mainly in the mitochondria, but there also exists an alternative synthesis route for CDP-diacylglycerol that takes place in the endoplasmic reticulum. This second route may supplement this pathway. All membrane-localized enzymes are coloured dark green in the image. First, dihydroxyacetone phosphate (or glycerone phosphate) from glycolysis is used by the cytosolic enzyme glycerol-3-phosphate dehydrogenase [NAD(+)] to synthesize sn-glycerol 3-phosphate. Second, the mitochondrial outer membrane enzyme glycerol-3-phosphate acyltransferase esterifies an acyl-group to the sn-1 position of sn-glycerol 3-phosphate to form 1-acyl-sn-glycerol 3-phosphate (lysophosphatidic acid or LPA). Third, the enzyme 1-acyl-sn-glycerol-3-phosphate acyltransferase converts LPA into phosphatidic acid (PA or 1,2-diacyl-sn-glycerol 3-phosphate) by esterifying an acyl-group to the sn-2 position of the glycerol backbone. PA is then transferred to the inner mitochondrial membrane to continue cardiolipin synthesis. Fourth, magnesium-dependent phosphatidate cytidylyltransferase catalyzes the conversion of PA into CDP-diacylglycerol. Fifth, CDP-diacylglycerol--glycerol-3-phosphate 3-phosphatidyltransferase synthesizes phosphatidylglycerophosphate (PGP). Sixth, phosphatidylglycerophosphatase and protein-tyrosine phosphatase dephosphorylates PGP to form phosphatidylglycerol (PG). Last, cardiolipin synthase catalyzes the synthesis of cardiolipin by transferring a phosphatidyl group from a second CDP-diacylglycerol to PG. It requires a divalent metal cation cofactor.

## Proteins
Glycerol-3-phosphate dehydrogenase [NAD(+)], cytoplasmic (GPD1, Q5EA88); Phosphatidate cytidylyltransferase 2 (CDS2, A0JNC1); Dihydroxyacetone phosphate acyltransferase (GNPAT, A4IF87); CDP-diacylglycerol--glycerol-3-phosphate 3-phosphatidyltransferase, mitochondrial (PGS1, Q2KJ28); CRLS1 protein (CRLS1, A5PJS7); Protein tyrosine phosphatase, mitochondrial 1 (PTPMT1, Q2NKZ7); 1-acyl-sn-glycerol-3-phosphate acyltransferase delta (AGPAT4, Q5E9R2)

## Metabolites
CDP-DG(22:6(4Z,7Z,10Z,13Z,16Z,19Z)/18:0); CDP-DG(22:6(4Z,7Z,10Z,13Z,16Z,19Z)/18:1(9Z)); CL(22:6(4Z,7Z,10Z,13Z,16Z,19Z)/18:0/22:6(4Z,7Z,10Z,13Z,16Z,19Z)/18:1(9Z)); Coenzyme A; Cytidine monophosphate; Cytidine triphosphate; Dihydroxyacetone phosphate; Docosahexaenoyl-CoA; Glycerol 3-phosphate; Hydrogen Ion; LPA(22:6(4Z,7Z,10Z,13Z,16Z,19Z)/0:0); NAD; NADH; PA(22:6(4Z,7Z,10Z,13Z,16Z,19Z)/18:0); PG(22:6(4Z,7Z,10Z,13Z,16Z,19Z)/18:0); PGP(22:6(4Z,7Z,10Z,13Z,16Z,19Z)/18:0); Phosphate; Pyrophosphate; Stearoyl-CoA; Water

## Reactions
1. NADH + Dihydroxyacetone phosphate + Hydrogen Ion => NAD + Glycerol 3-phosphate; catalysed by Glycerol-3-phosphate dehydrogenase [NAD(+)], cytoplasmic (GPD1)
2. Docosahexaenoyl-CoA + Glycerol 3-phosphate => Coenzyme A + LPA(22:6(4Z,7Z,10Z,13Z,16Z,19Z)/0:0); catalysed by Dihydroxyacetone phosphate acyltransferase (GNPAT)
3. Stearoyl-CoA + LPA(22:6(4Z,7Z,10Z,13Z,16Z,19Z)/0:0) => Coenzyme A + PA(22:6(4Z,7Z,10Z,13Z,16Z,19Z)/18:0); catalysed by 1-acyl-sn-glycerol-3-phosphate acyltransferase delta (AGPAT4)
4. Transport: PA(22:6(4Z,7Z,10Z,13Z,16Z,19Z)/18:0) [Mitochondrial Outer Membrane] => PA(22:6(4Z,7Z,10Z,13Z,16Z,19Z)/18:0) [Mitochondrial Inner Membrane]
5. Cytidine triphosphate + PA(22:6(4Z,7Z,10Z,13Z,16Z,19Z)/18:0) => Pyrophosphate + CDP-DG(22:6(4Z,7Z,10Z,13Z,16Z,19Z)/18:0); catalysed by Phosphatidate cytidylyltransferase 2 (CDS2); EC 2.7.7.41
6. Glycerol 3-phosphate + CDP-DG(22:6(4Z,7Z,10Z,13Z,16Z,19Z)/18:0) => Cytidine monophosphate + PGP(22:6(4Z,7Z,10Z,13Z,16Z,19Z)/18:0); catalysed by CDP-diacylglycerol--glycerol-3-phosphate 3-phosphatidyltransferase, mitochondrial (PGS1); EC 2.7.8.5
7. Water + PGP(22:6(4Z,7Z,10Z,13Z,16Z,19Z)/18:0) => PG(22:6(4Z,7Z,10Z,13Z,16Z,19Z)/18:0) + Phosphate; catalysed by Protein tyrosine phosphatase, mitochondrial 1 (PTPMT1)
8. CDP-DG(22:6(4Z,7Z,10Z,13Z,16Z,19Z)/18:1(9Z)) + PG(22:6(4Z,7Z,10Z,13Z,16Z,19Z)/18:0) => CL(22:6(4Z,7Z,10Z,13Z,16Z,19Z)/18:0/22:6(4Z,7Z,10Z,13Z,16Z,19Z)/18:1(9Z)) + Cytidine monophosphate; catalysed by CRLS1 protein (CRLS1)

## Linked pathways
Glycolysis via Dihydroxyacetone phosphate